Organism: Homo sapiens
Category: Metabolic

Description
A triglyceride (TG, triacylglycerol, TAG, or triacylglyceride) is an ester derived from glycerol and three fatty acids. Triglycerides are the main constituents of body fat in humans and other animals, as well as vegetable fat. They are also present in the blood to enable the bidirectional transference of adipose fat and blood glucose from the liver, and are a major component of human skin oils. (Wikipedia) De novo biosynthesis of triglycerides is also known as the phosphatidic acid pathway, and it is mainly associated with the liver and adipose tissue. All membrane-localized enzymes are coloured dark green in the image. First, dihydroxyacetone phosphate (or glycerone phosphate) from glycolysis is used by the cytosolic enzyme glycerol-3-phosphate dehydrogenase [NAD(+)] to synthesize sn-glycerol 3-phosphate. Second, the mitochondrial outer membrane enzyme glycerol-3-phosphate acyltransferase esterifies an acyl-group to the sn-1 position of sn-glycerol 3-phosphate to form 1-acyl-sn-glycerol 3-phosphate (lysophosphatidic acid or LPA). The next three steps are localized to the endoplasmic reticulum membrane. The enzyme 1-acyl-sn-glycerol-3-phosphate acyltransferase converts LPA into phosphatidic acid (1,2-diacyl-sn-glycerol 3-phosphate) by esterifying an acyl-group to the sn-2 position of the glycerol backbone. Next, magnesium-dependent phosphatidate phosphatase catalyzes the conversion of phosphatidic acid into diacylglycerol. Last, the enzyme diacylglycerol O-acyltransferase synthesizes triacylglycerol from diacylglycerol and a fatty acyl-CoA.

Proteins
Glycerol-3-phosphate acyltransferase 1, mitochondrial (GPAM, Q9HCL2); Glycerol-3-phosphate dehydrogenase [NAD(+)], cytoplasmic (GPD1, P21695); 1-acyl-sn-glycerol-3-phosphate acyltransferase alpha (AGPAT1, Q99943); Diacylglycerol O-acyltransferase 1 (DGAT1, O75907); Phosphatidate phosphatase LPIN1 (LPIN1, Q14693)

Metabolites
Clupanodonoyl-CoA; Coenzyme A; DG(22:5(4Z,7Z,10Z,13Z,16Z)/24:1(15Z)/0:0); Dihydroxyacetone phosphate; Glycerol 3-phosphate; Hydrogen Ion; LPA(22:5(4Z,7Z,10Z,13Z,16Z)/0:0); NAD; NADH; Nervonoyl-CoA; Osbondoyl-CoA; PA(22:5(4Z,7Z,10Z,13Z,16Z)/24:1(15Z)); Phosphate; TG(22:5(4Z,7Z,10Z,13Z,16Z)/24:1(15Z)/22:5(7Z,10Z,13Z,16Z,19Z)); Water

Reactions
1. NADH + Dihydroxyacetone phosphate + Hydrogen Ion => NAD + Glycerol 3-phosphate; catalyst: Glycerol-3-phosphate dehydrogenase [NAD(+)], cytoplasmic (GPD1)
2. Osbondoyl-CoA + Glycerol 3-phosphate => Coenzyme A + LPA(22:5(4Z,7Z,10Z,13Z,16Z)/0:0); catalyst: Glycerol-3-phosphate acyltransferase 1, mitochondrial (GPAM)
3. Nervonoyl-CoA + LPA(22:5(4Z,7Z,10Z,13Z,16Z)/0:0) => Coenzyme A + PA(22:5(4Z,7Z,10Z,13Z,16Z)/24:1(15Z)); catalyst: 1-acyl-sn-glycerol-3-phosphate acyltransferase alpha (AGPAT1)
4. Water + PA(22:5(4Z,7Z,10Z,13Z,16Z)/24:1(15Z)) => DG(22:5(4Z,7Z,10Z,13Z,16Z)/24:1(15Z)/0:0) + Phosphate; catalyst: Phosphatidate phosphatase LPIN1 (LPIN1)
5. Clupanodonoyl-CoA + DG(22:5(4Z,7Z,10Z,13Z,16Z)/24:1(15Z)/0:0) => Coenzyme A + TG(22:5(4Z,7Z,10Z,13Z,16Z)/24:1(15Z)/22:5(7Z,10Z,13Z,16Z,19Z)); catalyst: Diacylglycerol O-acyltransferase 1 (DGAT1)

Linked pathways
Glycolysis via Dihydroxyacetone phosphate

References
PMID 18238778, PMID 21873652, PMID 16214399, PMID 8944226, PMID 24549054, PMID 7772607, PMID 14702039, PMID 17974005

Pathway: De Novo Triacylglycerol Biosynthesis TG(22:5(4Z,7Z,10Z,13Z,16Z)/24:1(15Z)/22:5(7Z,10Z,13Z,16Z,19Z)) (SMP0025539, PW026414)